One subsystem of filtered-Reactions.tbl (DriesClose/Validation-PaRMMoSaHN), a genome-scale metabolic model of an organism or community that the file does not name: 32 reactions and 5 genes.

reaction | equation | compartment | EC | gene rule | PMID
Butyryl-[acyl-carrier protein]:malonyl-CoA C-acyltransferase(decarboxylating, oxoacyl- and enoyl-reducing) | H+ + NADH + But-2-enoyl-[acyl-carrier protein] => NAD + Butyryl-ACP | cytosol | 1.3.1.9 | BCPNCO_02550 | -
butyryl-[acyl-carrier protein]:malonyl-[acyl-carrier-protein] C-acyltransferase (decarboxylating) | H+ + Butyryl-ACP + Malonyl-acyl-carrierprotein- => CO2 + ACP + 3-Oxohexanoyl-[acp] | cytosol | 2.3.1.179, 2.3.1.41 | BCPNCO_10345 or BCPNCO_18235 or BCPNCO_18260 or BCPNCO_19560 | -
Tetradecanoyl-[acyl-carrier protein]:malonyl-CoA C-acyltransferase(decarboxylating, oxoacyl- and enoyl-reducing) | H+ + NADH + (2E)-Tetradecenoyl-[acp] => NAD + Myristoyl-ACP | cytosol | 1.3.1.9 | BCPNCO_02550 | -
Tetradecanoyl-[acyl-carrier protein]:malonyl-[acyl-carrier-protein] C-acyltransferase (decarboxylating) | H+ + Myristoyl-ACP + Malonyl-acyl-carrierprotein- => CO2 + ACP + 3-oxohexadecanoyl-acp | cytosol | 2.3.1.179, 2.3.1.41 | BCPNCO_10345 or BCPNCO_18235 or BCPNCO_18260 or BCPNCO_19560 | -
Dodecanoyl-[acyl-carrier protein]:malonyl-CoA C-acyltransferase(decarboxylating, oxoacyl- and enoyl-reducing) | H+ + NADH + (2E)-Dodecenoyl-[acp] => NAD + Dodecanoyl-ACP | cytosol | 1.3.1.9 | BCPNCO_02550 | -
dodecanoyl-[acyl-carrier-protein]:malonyl-[acyl-carrier-protein] C-acyltransferase (decarboxylating) | H+ + Dodecanoyl-ACP + Malonyl-acyl-carrierprotein- => CO2 + ACP + 3-oxotetradecanoyl-acp | cytosol | 2.3.1.179, 2.3.1.41 | BCPNCO_10345 or BCPNCO_18235 or BCPNCO_18260 or BCPNCO_19560 | -
Octanoyl-[acyl-carrier protein]:malonyl-CoA C-acyltransferase(decarboxylating, oxoacyl- and enoyl-reducing) | H+ + NADH + (2E)-Octenoyl-[acp] => NAD + Octanoyl-ACP | cytosol | 1.3.1.9 | BCPNCO_02550 | -
Octanoyl-[acyl-carrier protein]:malonyl-[acyl-carrier-protein] C-acyltransferase (decarboxylating) | H+ + Octanoyl-ACP + Malonyl-acyl-carrierprotein- => CO2 + 3-oxodecanoyl-acp + ACP | cytosol | 2.3.1.179, 2.3.1.41 | BCPNCO_10345 or BCPNCO_18235 or BCPNCO_18260 or BCPNCO_19560 | -
Hexanoyl-[acyl-carrier protein]:malonyl-CoA C-acyltransferase(decarboxylating, oxoacyl- and enoyl-reducing) | H+ + NADH + (2E)-Hexenoyl-[acp] => NAD + Hexanoyl-ACP | cytosol | 1.3.1.9 | BCPNCO_02550 | -
hexanoyl-[acyl-carrier protein]:malonyl-[acyl-carrier-protein] C-acyltransferase (decarboxylating) | H+ + Hexanoyl-ACP + Malonyl-acyl-carrierprotein- => CO2 + ACP + 3-oxooctanoyl-acp | cytosol | 2.3.1.179, 2.3.1.41 | BCPNCO_10345 or BCPNCO_18235 or BCPNCO_18260 or BCPNCO_19560 | -
Decanoyl-[acyl-carrier protein]:malonyl-CoA C-acyltransferase(decarboxylating, oxoacyl- and enoyl-reducing) | H+ + NADH + (2E)-Decenoyl-[acp] => NAD + Decanoyl-ACP | cytosol | 1.3.1.9 | BCPNCO_02550 | -
Decanoyl-[acyl-carrier protein]:malonyl-[acyl-carrier-protein] C-acyltransferase (decarboxylating) | H+ + Decanoyl-ACP + Malonyl-acyl-carrierprotein- => CO2 + ACP + 3-oxododecanoyl-acp | cytosol | 2.3.1.179, 2.3.1.41 | BCPNCO_10345 or BCPNCO_18235 or BCPNCO_18260 or BCPNCO_19560 | -
Hexadecanoyl-[acyl-carrier protein]:malonyl-CoA C-acyltransferase(decarboxylating, oxoacyl- and enoyl-reducing) | H+ + NADH + (2E)-Hexadecenoyl-[acp] => NAD + hexadecanoyl-acp | cytosol | 1.3.1.9 | BCPNCO_02550 | -
acyl-[acyl-carrier-protein]:NAD+ oxidoreductase | H+ + NADH + trans-2,3-Dehydroacyl-[acyl-carrier protein] => NAD + Acyl-[acyl-carrier protein] | cytosol | 1.3.1.9 | BCPNCO_02550 | -
rxn07579 | H+ + NADH + (2E)-Octadecenoyl-[acp] => NAD + Stearoyl-[acyl-carrier protein] | cytosol | 1.3.1.9 | BCPNCO_02550 | -
3-oxoacyl-[acyl-carrier-protein] synthase (n-C12:1) | H+ + Malonyl-acyl-carrierprotein- + cis-dec-3-enoyl-[acyl-carrier protein] => CO2 + ACP + 3-oxo-cis-dodec-5-enoyl-[acyl-carrier protein] | cytosol | 2.3.1.179, 2.3.1.41 | BCPNCO_10345 or BCPNCO_18235 or BCPNCO_19560 | -
enoyl-[acyl-carrier-protein] reductase (NADH) (n-C12:1) | H+ + NADH + trans-3-cis-5-dodecenoyl-[acyl-carrier protein] <=> NAD + cis-dodec-5-enoyl-[acyl-carrier protein] | cytosol | 1.3.1.9 | BCPNCO_02550 | -
3-oxoacyl-[acyl-carrier-protein] synthase (n-C14:1) | H+ + Malonyl-acyl-carrierprotein- + cis-dodec-5-enoyl-[acyl-carrier protein] => CO2 + ACP + 3-oxo-cis-myristol-7-eoyl-[acyl-carrier protein] | cytosol | 2.3.1.179, 2.3.1.41 | BCPNCO_10345 or BCPNCO_18235 or BCPNCO_19560 | -
enoyl-[acyl-carrier-protein] reductase (NADH) (n-C14:1) | H+ + NADH + trans-3-cis-7-myristoleoyl-[acyl-carrier protein] <=> NAD + Tetradecenoyl-ACP | cytosol | 1.3.1.9 | BCPNCO_02550 | -
3-oxoacyl-[acyl-carrier-protein] synthase (n-C16:1) | H+ + Malonyl-acyl-carrierprotein- + Tetradecenoyl-ACP => CO2 + ACP + 3-oxo-cis-palm-9-eoyl-[acyl-carrier protein] | cytosol | 2.3.1.179, 2.3.1.41 | BCPNCO_10345 or BCPNCO_18235 or BCPNCO_19560 | -
trans hexadecenoyl-[acp] reductase | H+ + NADH + (2E)-Hexadecenoyl-[acp] => NAD + Palmitoyl-ACP | cytosol | 1.3.1.9 | BCPNCO_02550 | -
3-oxoacyl-[acyl-carrier-protein] synthase (n-C18:0) | H+ + Malonyl-acyl-carrierprotein- + Palmitoyl-ACP => CO2 + ACP + 3-Oxooctadecanoyl-[acyl-carrier protein] | cytosol | 2.3.1.179, 2.3.1.41 | BCPNCO_10345 or BCPNCO_18235 or BCPNCO_19560 | -
enoyl-[acyl-carrier-protein] reductase (NADH) (n-C16:1) | H+ + NADH + trans-3-cis-9-palmitoleoyl-[acyl-carrier protein] <=> NAD + Hexadecenoyl-ACP | cytosol | 1.3.1.9 | BCPNCO_02550 | -
3-oxoacyl-[acyl-carrier-protein] synthase (n-C18:1) | H+ + Malonyl-acyl-carrierprotein- + Hexadecenoyl-ACP => CO2 + ACP + 3-oxo-cis-vacc-11-enoyl-[acyl-carrier protein] | cytosol | 2.3.1.179, 2.3.1.41 | BCPNCO_10345 or BCPNCO_18235 or BCPNCO_19560 | -
enoyl-[acyl-carrier-protein] reductase (NADH) (n-C18:1) | H+ + NADH + trans-3-cis-11-vacceoyl-[acyl-carrier protein] <=> NAD + Octadecenoyl-ACP | cytosol | 1.3.1.9 | BCPNCO_02550 | -
b-ketoacyl synthetase (Iso-C14:0) | 12 H+ + 8 NADPH + 4 Malonyl-acyl-carrierprotein- + Iso-C6:0 ACP => 4 H2O + 4 CO2 + 8 NADP + 4 ACP + Iso-C14:0 ACP | cytosol | 2.3.1.179, 2.3.1.41 | BCPNCO_10345 or BCPNCO_18235 or BCPNCO_19560 | -
b-ketoacyl synthetase (Iso-C15:0) | 12 H+ + 8 NADPH + 4 Malonyl-acyl-carrierprotein- + Iso-C7:0 ACP => 4 H2O + 4 CO2 + 8 NADP + 4 ACP + iso-C15:0 ACP | cytosol | 2.3.1.179, 2.3.1.41 | BCPNCO_10345 or BCPNCO_18235 or BCPNCO_19560 | -
b-ketoacyl synthetase (C15:0) | 15 H+ + 10 NADPH + 5 Malonyl-acyl-carrierprotein- + Fatty Acid (n-C5:0 ACP) => 5 H2O + 5 CO2 + 10 NADP + 5 ACP + pentadecanoyl-ACP (n-C15:0ACP) | cytosol | 2.3.1.179, 2.3.1.41 | BCPNCO_10345 or BCPNCO_18235 or BCPNCO_19560 | -
b-ketoacyl synthetase (Iso-C16:0) | 15 H+ + 10 NADPH + 5 Malonyl-acyl-carrierprotein- + Iso-C6:0 ACP => 5 H2O + 5 CO2 + 10 NADP + 5 ACP + Iso-C16:0 ACP | cytosol | 2.3.1.179, 2.3.1.41 | BCPNCO_10345 or BCPNCO_18235 or BCPNCO_19560 | -
b-ketoacyl synthetase (C17:0) | 18 H+ + 12 NADPH + 6 Malonyl-acyl-carrierprotein- + Fatty Acid (n-C5:0 ACP) => 6 H2O + 6 CO2 + 12 NADP + 6 ACP + heptadecanoyl-ACP (n-C17:0ACP) | cytosol | 2.3.1.179, 2.3.1.41 | BCPNCO_10345 or BCPNCO_18235 or BCPNCO_19560 | -
MALONYL-ACPDECARBOX-RXN | H+ + Malonyl-acyl-carrierprotein- => CO2 + Acetyl-ACP | cytosol | 2.3.1.179, 2.3.1.41 | BCPNCO_10345 or BCPNCO_18235 or BCPNCO_19560 | -
Acyl-[acyl-carrier-protein]:malonyl-[acyl-carrier-protein] C-acyltransferase (decarboxylating) | H+ + Malonyl-acyl-carrierprotein- + Acetyl-ACP => CO2 + ACP + Acetoacetyl-ACP | cytosol | 2.3.1.179, 2.3.1.41 | BCPNCO_10345 or BCPNCO_18235 or BCPNCO_18260 or BCPNCO_19560 | -

Subsystem: fatty acid elongation -- saturated